AGORA2 Escherichia coli P0299917 5: Tryptophan metabolism
Organism: Escherichia coli P0299917 5
11 reactions and 12 genes.

- 2 Acetyl-CoA ⇌ Acetoacetyl-CoA + CoA in the cytosol. Acetyl Coenzyme A C-Acetyltransferase (EC 2.3.1.9), encoded by (ECP02999175_RS05800 or ECP02999175_RS13365) or (ECP02999175_RS13365 or ECP02999175_RS11065 or ECP02999175_RS05800).
- chorismate + L-glutamine → anthranilate + L-glutamate + H+ + Pyruvate in the cytosol. anthranilate synthase (EC 4.1.3.27), encoded by 1116051.3.1523_1.peg.
- anthranilate + 5-Phospho-alpha-D-ribose 1-diphosphate → Diphosphate + N-(5-Phospho-D-ribosyl)anthranilate in the cytosol. anthranilate phosphoribosyltransferase (EC 2.4.2.18), encoded by 1116051.3.1522_5.peg.
- N-(5-Phospho-D-ribosyl)anthranilate ⇌ 1-(2-Carboxyphenylamino)-1-deoxy-D-ribulose 5-phosphate in the cytosol. phosphoribosylanthranilate isomerase (EC 5.3.1.24), encoded by 1116051.3.1521_9_6.peg.
- 1-(2-Carboxyphenylamino)-1-deoxy-D-ribulose 5-phosphate + H+ → C-(3-Indolyl)-glycerol 3-phosphate + CO2 + H2O in the cytosol. indole-3-glycerol-phosphate synthase (EC 4.1.1.48), encoded by 1116051.3.1521_9_6.peg.
- C-(3-Indolyl)-glycerol 3-phosphate + L-serine → Glyceraldehyde 3-phosphate + H2O + L-tryptophan in the cytosol. tryptophan synthase (indoleglycerol phosphate) (EC 4.2.1.20), encoded by 1116051.3.1519_10.peg or 1116051.3.1520_11.peg.
- C-(3-Indolyl)-glycerol 3-phosphate ⇌ Glyceraldehyde 3-phosphate + Indole in the cytosol. (1S,2R)-1-C-(indol-3-yl)glycerol 3-phosphate (EC 4.2.1.20), encoded by ECP02999175_RS18445 and ECP02999175_RS18450.
- Indole + L-serine → H2O + L-tryptophan in the cytosol. tryptophan synthase (indole) (EC 4.2.1.122, 4.2.1.20), encoded by ECP02999175_RS18445 and ECP02999175_RS18450.
- O2 + L-tryptophan → CO2 + H2O + Indole-3-acetamide in the cytosol. Tryptophan 2-monooxygenase (EC 1.13.12.3), no gene assigned.
- H2O + L-tryptophan → Indole + Ammonium + Pyruvate in the cytosol. Tryptophanase (L-tryptophan) irreversible, no gene assigned.
- chorismate + Ammonium → anthranilate + H2O + H+ + Pyruvate in the cytosol. anthranilate synthase 2 (EC 4.1.3.27), encoded by ECP02999175_RS18435 and ECP02999175_RS18430.